Path2Models BMID000000141985: Phenylalanine, tyrosine and tryptophan biosynthesis
Organism: Actinobacillus pleuropneumoniae serotype 3 (strain JL03)
29 reactions and 38 genes.
The model assigns no subsystems; reactions are grouped by the KEGG pathway of their KEGG reaction, so a group may be only a fragment of its pathway. Arrows are two-way because the pipeline did not curate directions.

1. L-serine hydro-lyase [adding 1-C-(indol-3-yl)glycerol 3-phosphate; L-tryptophan and glyceraldehyde-3-phosphate-forming] (MNXR5139_i), EC 4.2.1.20
   H2O + D-glyceraldehyde 3-phosphate + L-tryptophan zwitterion <-> L-serine + (1S,2R)-1-C-(indol-3-yl)glycerol 3-phosphate(2-)  (intracellular)
   Genes: APJL_0496 or APJL_0497 or MetaCyc_GIX7_496_MONOMER
   KEGG R02722

2. (1S,2R)-1-C-(indol-3-yl)glycerol 3-phosphate D-glyceraldehyde-3-phosphate-lyase (MNXR5141_i), EC 4.1.2.8, 4.2.1.20
   indole + D-glyceraldehyde 3-phosphate <-> (1S,2R)-1-C-(indol-3-yl)glycerol 3-phosphate(2-)  (intracellular)
   Genes: APJL_0497 or MetaCyc_GIX7_496_MONOMER or MetaCyc_GIX7_497_MONOMER
   KEGG R02340

3. 1-(2-Carboxyphenylamino)-1-deoxy-D-ribulose-5-phosphate carboxy-lyase(cyclizing) (MNXR3091_i), EC 4.1.1.48
   H(+) + 1-(2-carboxylatophenylamino)-1-deoxy-D-ribulose 5-phosphate(3-) <-> CO(2) + H2O + (1S,2R)-1-C-(indol-3-yl)glycerol 3-phosphate(2-)  (intracellular)
   Genes: APJL_0870 or MetaCyc_GIX7_865_MONOMER
   KEGG R03508

4. prephenate hydro-lyase (decarboxylating; phenylpyruvate-forming) (MNXR4404_i), EC 1.3.1.12, 4.2.1.51, 4.2.1.91
   H(+) + prephenate <-> CO(2) + H2O + keto-phenylpyruvate  (intracellular)
   Genes: APJL_1051 or MetaCyc_GIX7_1047_MONOMER
   KEGG R01373

5. L-arogenate hydro-lyase (decarboxylating; L-phenylalanine-forming) (MNXR8552_i), EC 4.2.1.51, 4.2.1.91
   H(+) + L-arogenate(1-) <-> CO(2) + H2O + L-phenylalanine  (intracellular)
   Genes: APJL_1051
   KEGG R00691

6. Prephenate:NAD+ oxidoreductase(decarboxylating) (MNXR4402_i), EC 1.3.1.12, 1.3.1.43, 1.3.1.52
   prephenate + NAD(+) <-> NADH(2-) + CO(2) + 3-(4-hydroxyphenyl)pyruvate  (intracellular)
   Genes: APJL_0185 or MetaCyc_GIX7_189_MONOMER
   KEGG R01728

7. L-tyrosine:2-oxoglutarate aminotransferase (MNXR32524_i), EC 2.6.1.1, 2.6.1.5, 2.6.1.57, 2.6.1.9
   2-oxoglutarate + L-tyrosine zwitterion <-> 3-(4-hydroxyphenyl)pyruvate + L-glutamate  (intracellular)
   Genes: APJL_0652 or APJL_0698 or APJL_2071
   KEGG R00734

8. Prephenate:NADP+ oxidoreductase(decarboxylating) (MNXR4403_i), EC 1.3.1.13, 1.3.1.43
   CO(2) + 3-(4-hydroxyphenyl)pyruvate + NADPH <-> NADP(+) + prephenate  (intracellular)
   Genes: APJL_0185 or MetaCyc_GIX7_189_MONOMER
   KEGG R01730

9. Shikimate:NADP+ 3-oxidoreductase (MNXR55917_i), EC 1.1.1.25, 1.1.1.282
   H(+) + NADPH + 3-Dehydroshikimate <-> NADP(+) + shikimate  (intracellular)
   Genes: APJL_1158 or MetaCyc_GIX7_1158_MONOMER
   KEGG R02413

10. ATP:shikimate 3-phosphotransferase (MNXR4842_i), EC 2.7.1.71
   H(+) + 3-phosphoshikimate + ADP <-> ATP + shikimate  (intracellular)
   Genes: APJL_0195 or MetaCyc_GIX7_199_MONOMER
   KEGG R02412

11. Shikimate:pyrroloquinoline-quinone 3-oxidoreductase (MNXR59365_i), EC 1.1.5.8, 1.1.99.25
   3-Dehydroshikimate + pyrroloquinoline quinol(3-) <-> pyrroloquinoline quinone + shikimate  (intracellular)
   Genes: APJL_1158
   KEGG R02415

12. shikimate:NAD+ 3-oxidoreductase (MNXR56274_i), EC 1.1.1.-, 1.1.1.25, 1.1.1.282
   H(+) + NADH(2-) + 3-Dehydroshikimate <-> shikimate + NAD(+)  (intracellular)
   Genes: APJL_1158
   KEGG R06847

13. L-phenylalanine:NAD+ oxidoreductase (deaminating) (MNXR7121_i), EC 1.4.1.20, 1.4.1.9
   H2O + NAD(+) + L-phenylalanine <-> H(+) + NADH(2-) + NH4(+) + keto-phenylpyruvate  (intracellular)
   Genes: APJL_0652 or APJL_0698 or APJL_2071
   KEGG R00688

14. chorismate pyruvate-lyase (amino-accepting; anthranilate-forming) (MNXR729_i), EC 4.1.3.27
   H(+) + anthranilate + H2O + pyruvate <-> NH4(+) + chorismate(2-)  (intracellular)
   Genes: APJL_1183 or APJL_1184
   KEGG R00985

15. 5-O-(1-Carboxyvinyl)-3-phosphoshikimate phosphate-lyase (chorismate-forming) (MNXR1160_i), EC 4.2.3.5
   chorismate(2-) + phosphate <-> 5-O-(1-carboxylatovinyl)-3-phosphonatoshikimate  (intracellular)
   Genes: APJL_0749 or MetaCyc_GIX7_742_MONOMER
   KEGG R01714

16. Phosphoenolpyruvate:3-phosphoshikimate 5-O-(1-carboxyvinyl)-transferase (MNXR4464_i), EC 2.5.1.19
   3-phosphoshikimate + phosphoenolpyruvate <-> 5-O-(1-carboxylatovinyl)-3-phosphonatoshikimate + phosphate  (intracellular)
   Genes: APJL_0697 or MetaCyc_GIX7_692_MONOMER
   KEGG R03460

17. Chorismate pyruvate-lyase (amino-accepting) (MNXR32743_i), EC 4.1.3.27
   H(+) + anthranilate + pyruvate + L-glutamate <-> chorismate(2-) + L-glutamine zwitterion  (intracellular)
   Genes: APJL_1183 or APJL_1184 or MetaCyc_GIX7_1183_MONOMER or MetaCyc_GIX7_1925_MONOMER
   KEGG R00986

18. Chorismate pyruvatemutase (MNXR1159_i), EC 5.4.99.5
   chorismate(2-) <-> prephenate  (intracellular)
   Genes: APJL_0185 or APJL_1051 or MetaCyc_GIX7_189_MONOMER
   KEGG R01715

19. L-Phenylalanine:oxygen oxidoreductase (deaminating) (MNXR10200_i), EC 1.4.3.2
   H2O + dioxygen + L-phenylalanine <-> NH4(+) + keto-phenylpyruvate + hydrogen peroxide  (intracellular)
   Genes: APJL_0652 or APJL_0698 or APJL_2071
   KEGG R00689

20. L-Tyrosine:oxygen oxidoreductase (deaminating) (MNXR14134_i), EC 1.4.3.2
   H(+) + H2O + dioxygen + L-tyrosine zwitterion <-> H(+) + NH4(+) + 3-(4-hydroxyphenyl)pyruvate + hydrogen peroxide  (intracellular)
   Genes: APJL_0652 or APJL_0698 or APJL_2071
   KEGG R00729

21. L-tyrosine:pyruvate aminotransferase (MNXR18726_i), EC 2.6.1.58
   pyruvate + L-tyrosine zwitterion <-> 3-(4-hydroxyphenyl)pyruvate + L-alanine zwitterion  (intracellular)
   Genes: APJL_0652 or APJL_0698 or APJL_2071
   KEGG R09254

22. L-phenylalanine:pyruvate aminotransferase (MNXR8072_i), EC 2.6.1.58
   pyruvate + L-phenylalanine <-> keto-phenylpyruvate + L-alanine zwitterion  (intracellular)
   Genes: APJL_0652 or APJL_0698 or APJL_2071
   KEGG R00692

23. L-Phenylalanine:2-oxoglutarate aminotransferase (MNXR32168_i), EC 2.6.1.1, 2.6.1.24, 2.6.1.42, 2.6.1.5, 2.6.1.57, 2.6.1.58, 2.6.1.60, 2.6.1.7, 2.6.1.9
   2-oxoglutarate + L-phenylalanine <-> keto-phenylpyruvate + L-glutamate  (intracellular)
   Genes: APJL_0698 or APJL_2071 or APJL_0652 or MetaCyc_GIX7_647_MONOMER
   KEGG R00694

24. L-serine hydro-lyase (adding indole; L-tryptophan-forming) (MNXR5140_i), EC 4.2.1.122, 4.2.1.20
   H2O + L-tryptophan zwitterion <-> indole + L-serine  (intracellular)
   Genes: APJL_0496 or APJL_0497 or MetaCyc_GIX7_496_MONOMER
   KEGG R00674

25. Phosphoenolpyruvate:D-erythrose-4-phosphate C-(1-carboxyvinyl)transferase (phosphate hydrolysing, 2-carboxy-2-oxoethyl-forming) (MNXR1486_i), EC 2.5.1.54, 4.1.2.15
   H2O + D-erythrose 4-phosphate(2-) + phosphoenolpyruvate <-> 7-phospho-2-dehydro-3-deoxy-D-arabino-heptonate + phosphate  (intracellular)
   Genes: APJL_0186 or APJL_0615 or MetaCyc_GIX7_190_MONOMER or MetaCyc_GIX7_609_MONOMER
   KEGG R01826

26. 2-Dehydro-3-deoxy-D-arabino-heptonate 7-phosphate phosphate-lyase (cyclyzing) (MNXR1594_i), EC 4.2.3.4, 4.6.1.3
   (-)-3-dehydroquinate + phosphate <-> 7-phospho-2-dehydro-3-deoxy-D-arabino-heptonate  (intracellular)
   Genes: APJL_0194 or MetaCyc_GIX7_198_MONOMER
   KEGG R03083

27. N-(5-Phospho-D-ribosyl)anthranilate:pyrophosphate phosphoribosyl-transferase (MNXR55047_i), EC 2.4.2.18
   anthranilate + 5-phosphoribosyl diphosphate <-> diphosphate(3-) + N-(5-phosphonato-beta-D-ribosyl)anthranilate  (intracellular)
   Genes: APJL_1185 or MetaCyc_GIX7_1167_MONOMER or MetaCyc_GIX7_1184_MONOMER or MetaCyc_GIX7_1185_MONOMER
   KEGG R01073

28. N-(5-Phospho-beta-D-ribosyl)anthranilate ketol-isomerase (MNXR4422_i), EC 5.3.1.24
   N-(5-phosphonato-beta-D-ribosyl)anthranilate <-> 1-(2-carboxylatophenylamino)-1-deoxy-D-ribulose 5-phosphate(3-)  (intracellular)
   Genes: APJL_0870 or MetaCyc_GIX7_865_MONOMER
   KEGG R03509

29. 3-Dehydroquinate hydro-lyase (MNXR55233_i), EC 4.2.1.10
   H2O + 3-Dehydroshikimate <-> (-)-3-dehydroquinate  (intracellular)
   Genes: APJL_1905 or MetaCyc_GIX7_1956_MONOMER
   KEGG R03084